BiGGr 562_61496: Metabolite Repair
Organism: Escherichia coli (genome 562.61496)
8 reactions and 2 genes.
The model file names no subsystems; reactions are grouped by the subsystem or pathway that their identifiers have in BiGG, VMH, KEGG or MetaCyc, so a group may be only a fragment of its pathway.

reaction | equation | compartment | EC | gene rule | PMID
NADPHX dehydratase | ADP(3-) + (S)-NADPHX(4-) => adenosine 5'-monophosphate(2-) + hydron + NADPH(4-) + hydrogenphosphate | cytosol | - | BKNJDOOD_05279 | -
NADPH hydratase | water + NADPH(4-) => (R)-NADPHX(4-) | cytosol | - | BKNJDOOD_02825 | -
NADPHX epimerase | (R)-NADPHX(4-) <=> (S)-NADPHX(4-) | cytosol | - | BKNJDOOD_05279 | -
NADPH hydratase | water + NADPH(4-) => (S)-NADPHX(4-) | cytosol | - | BKNJDOOD_02825 | -
NADH hydratase | water + NADH(2-) => (R)-NADHX(2-) | cytosol | - | BKNJDOOD_02825 | -
NADHX epimerase | (S)-NADHX(2-) <=> (R)-NADHX(2-) | cytosol | - | BKNJDOOD_05279 | -
NADHX dehydratase | ADP(3-) + (S)-NADHX(2-) => adenosine 5'-monophosphate(2-) + hydron + NADH(2-) + hydrogenphosphate | cytosol | - | BKNJDOOD_05279 | -
NADH hydratase | water + NADH(2-) => (S)-NADHX(2-) | cytosol | - | BKNJDOOD_02825 | -

Genes: BKNJDOOD_05279, BKNJDOOD_02825